One subsystem of Rickettsia_prowazekii_str._Madrid_E_SEED_model (yw595/SEED), a genome-scale metabolic model of Rickettsia prowazekii str. Madrid E: 15 reactions and 8 genes.
The model file names no subsystems; reactions are grouped by the subsystem or pathway that their identifiers have in BiGG, VMH, KEGG or MetaCyc, so a group may be only a fragment of its pathway.

reaction | equation | compartment | EC | gene rule | PMID
ATP:dTMP phosphotransferase | ATP + dTMP <=> ADP + dTDP | cytosol | 2.7.4.9 | peg.649 | -
ATP:nucleoside-diphosphate phosphatransferase | ATP + dTDP <=> ADP + TTP | cytosol | 2.7.4.6 | peg.53 | -
P1,P4-Bis(5'-nucleosyl)-tetraphosphate nucleotidohydrolase | H2O + UppppU => UTP + UMP | cytosol | 3.6.1.17 | peg.304 | -
UTP:ammonia ligase(ADP-forming) | H2O + ATP + L-Glutamine + UTP => ADP + Phosphate + L-Glutamate + CTP + 2 H+ | cytosol | 6.3.4.2 | peg.365 | -
ATP:nucleoside-diphosphate phosphatransferase | ATP + CDP <=> ADP + CTP | cytosol | 2.7.4.6 | peg.53 | -
CTP aminohydrolase | H2O + CTP + H+ => NH3 + UTP | cytosol | 3.5.4.13 | peg.67 | -
ATP:nucleoside-diphosphate phosphatransferase | ATP + UDP <=> ADP + UTP | cytosol | 2.7.4.6 | peg.53 | -
UTP:ammonia ligase(ADP-forming) | ATP + NH3 + UTP <=> ADP + Phosphate + CTP + 2 H+ | cytosol | 6.3.4.2 | peg.365 | -
ATP:CMP phosphotransferase | ATP + CMP <=> ADP + CDP | cytosol | 2.7.4.14, 2.7.4.25 | peg.500 | -
ATP:nucleoside-diphosphate phosphatransferase | ATP + IDP <=> ADP + ITP | cytosol | 2.7.4.6 | peg.53 | -
TRDR | NADPH + H+ + trdox <=> NADP + trdrd | cytosol | 1.8.1.9 | (peg.430) or (peg.494) | -
ATP:CMP phosphotransferase | ATP + dCMP <=> ADP + dCDP | cytosol | 2.7.4.14, 2.7.4.25 | peg.500 | -
ATP:nucleoside-diphosphate phosphatransferase | ATP + dCDP <=> ADP + dCTP | cytosol | 2.7.4.6 | peg.53 | -
dCTP aminohydrolase | H2O + H+ + dCTP => NH3 + dUTP | cytosol | 3.5.4.13 | peg.67 | -
ATP:nucleoside-diphosphate phosphatransferase | ATP + dUDP <=> ADP + dUTP | cytosol | 2.7.4.6 | peg.53 | -

Subsystem: pyrimidine conversions